Pathway: Nitrogen cycle - Paraflavitalea soli
KEGG pathway pseg01310
Organism: Paraflavitalea soli (Prokaryotes > Bacteria > Bacteroidota > Paraflavitalea)
Genes are placed on KEGG's reference pathway by orthology. The organism may not use every step.
Class: Pathway map

Assimilatory nitrate reduction, nitrate => ammonia (module M00531, partly present)
(1) Nitrate => Nitrite. Nitrite + H2O + 2 Oxidized ferredoxin <=> Nitrate + 2 Reduced ferredoxin (R00791, EC 1.7.7.2). Catalysed by ferredoxin-nitrate reductase: D3H65_04720.
(2) Nitrite => Ammonia. Ammonia + 3 NAD+ + 2 H2O <=> Nitrite + 3 NADH + 3 H+ (R00787, EC 1.7.1.15). Catalysed by nitrite reductase (NADH) large subunit: D3H65_04740; nitrite reductase (NADH) small subunit: nirD (D3H65_04735).
